# Porphyrin metabolism - Wolbachia endosymbiont of Ceratosolen solmsi
KEGG pathway weno00860
Organism: Wolbachia endosymbiont of Ceratosolen solmsi (Prokaryotes > Bacteria > Alphaproteobacteria > Wolbachia)
Projected from a reference pathway through KEGG orthologs, so not all of it need apply to this organism.
Only part of this genome's gene assignments is listed here.
Class: Metabolism > Metabolism of cofactors and vitamins

Porphyrins are a group of chemical compounds with the backbone ring structure consisting of four linked pyrrole units. Metal complexes of porphyrins, as well as those of corrinoids with the one-carbon shorter ring structure, play important biological roles. They include iron-containing heme, magnesium-containing chlorophyll, nickel-containing coenzyme F430 and cobalt-containing cobamide (such as vitamin B12 coenzyme) as shown in this map.

Heme biosynthesis, animals and fungi, glycine => heme (module M00868, partly present):
1. Glycine => 5-Aminolevulinate. Succinyl-CoA + Glycine <=> 5-Aminolevulinate + CoA + CO2 (R00830, EC 2.3.1.37). Catalysed by 5-aminolevulinate synthase: hemA (HUB95_05240).
2. 5-Aminolevulinate => Porphobilinogen. 2 5-Aminolevulinate <=> Porphobilinogen + 2 H2O (R00036, EC 4.2.1.24). Catalysed by porphobilinogen synthase: hemB (HUB95_04550).
3. Porphobilinogen => Hydroxymethylbilane. 4 Porphobilinogen + H2O <=> Hydroxymethylbilane + 4 Ammonia (R00084, EC 2.5.1.61). Catalysed by hydroxymethylbilane synthase: hemC (HUB95_03100).
4. Hydroxymethylbilane => Uroporphyrinogen III. Reaction R03165.
5. Uroporphyrinogen III => Coproporphyrinogen III. Reaction R03197.
6. Coproporphyrinogen III => Protoporphyrinogen IX. Coproporphyrinogen III + Oxygen <=> Protoporphyrinogen IX + 2 CO2 + 2 H2O (R03220, EC 1.3.3.3). Catalysed by coproporphyrinogen III oxidase: hemF (HUB95_01080).
7. Protoporphyrinogen IX => Protoporphyrin. Reaction R03222.
8. Protoporphyrin => Heme. Reaction R00310.

Further reactions:
* Protoporphyrinogen IX => Protoporphyrin. Protoporphyrinogen IX + 3 Acceptor <=> Protoporphyrin + 3 Reduced acceptor (R12605, EC 1.3.99.-). Catalysed by protoporphyrinogen IX oxidase: hemJ (HUB95_03235).
* Fe2+ => Fe3+. Oxygen + 4 Fe2+ + 4 H+ <=> 4 Fe3+ + 2 H2O (R00078, EC 1.16.3.1). Catalysed by bacterioferritin: bfr (HUB95_05370).
* Heme O => Heme A. Heme O + H2O + 2 Acceptor <=> Heme A + 2 Reduced acceptor (R07412, EC 1.17.99.9). Catalysed by heme a synthase: HUB95_03300.
